SRR9205757.asm1 (Gibbons-Lab/2021_microbiome_course_data): Sterol Biosynthesis
Organism: an organism or community that the file does not name
4 reactions and 1 gene.
The model file names no subsystems; reactions are grouped by the subsystem or pathway that their identifiers have in BiGG, VMH, KEGG or MetaCyc, so a group may be only a fragment of its pathway.

1. Hydroxymethylglutaryl CoA reductase (HMGCOAR), EC 1.1.1.34
   CoA + R Mevalonate + 2 NADP+ ⇌ 2 H+ + Hydroxymethylglutaryl CoA + 2 NADPH  (cytosol)

2. Mevalonate kinase  atp (MEVK1), EC 2.7.1.36
   ATP + R Mevalonate → R 5 Phosphomevalonate + ADP + H+  (cytosol)
   Genes: k141_114_24

3. Phosphomevalonate kinase (PMEVK), EC 2.7.4.2
   R 5 Phosphomevalonate + ATP → R 5 Diphosphomevalonate + ADP  (cytosol)

4. Diphosphomevalonate decarboxylase (DPMVD), EC 4.1.1.33
   R 5 Diphosphomevalonate + ATP → ADP + CO2 + Isopentenyl diphosphate + Phosphate  (cytosol)